One subsystem of Path2Models BMID000000140374, a genome-scale metabolic model of Pantoea ananatis (strain LMG 20103): 8 reactions and 15 genes.
The model assigns no subsystems; reactions are grouped by the KEGG pathway of their KEGG reaction, so a group may be only a fragment of its pathway. Arrows are two-way because the pipeline did not curate directions.

1. 4-Hydroxyphenylpyruvate:oxygen oxidoreductase (hydroxylating,decarboxylating), EC 1.13.11.27
   CO(2) + homogentisate <=> 3-(4-hydroxyphenyl)pyruvate + dioxygen  (intracellular)
   Genes: PANA_3342

2. L-tyrosine:2-oxoglutarate aminotransferase, EC 2.6.1.1, 2.6.1.5, 2.6.1.57, 2.6.1.9
   2-oxoglutarate + L-tyrosine zwitterion <=> 3-(4-hydroxyphenyl)pyruvate + L-glutamate  (intracellular)
   Genes: PANA_1370 or PANA_2469 or PANA_0267

3. L-Tyrosine:oxygen oxidoreductase (deaminating), EC 1.4.3.2
   H(+) + H2O + dioxygen + L-tyrosine zwitterion <=> H(+) + NH4(+) + 3-(4-hydroxyphenyl)pyruvate + hydrogen peroxide  (intracellular)
   Genes: PANA_0267 or PANA_1370 or PANA_2469

4. L-tyrosine:pyruvate aminotransferase, EC 2.6.1.58
   pyruvate + L-tyrosine zwitterion <=> 3-(4-hydroxyphenyl)pyruvate + L-alanine zwitterion  (intracellular)
   Genes: PANA_0267 or PANA_1370 or PANA_2469

5. L-tyrosine phenol-lyase (deaminating; pyruvate-forming), EC 4.1.99.2
   H2O + L-tyrosine zwitterion <=> NH4(+) + pyruvate + phenol  (intracellular)
   Genes: PANA_3984

6. Succinate-semialdehyde:NADP+ oxidoreductase, EC 1.2.1.16, 1.2.1.79
   2 H(+) + succinate(2-) + NADPH <=> 4-oxobutanoate + H2O + NADP(+)  (intracellular)
   Genes: PANA_1408 or PANA_2416 or PANA_3555 or MetaCyc_GJNK_2483_MONOMER or MetaCyc_GJNK_3649_MONOMER or MetaCyc_GJNK_2482_MONOMER

7. Succinate-semialdehyde:NAD+ oxidoreductase, EC 1.2.1.16, 1.2.1.24
   2 H(+) + NADH(2-) + succinate(2-) <=> 4-oxobutanoate + H2O + NAD(+)  (intracellular)
   Genes: PANA_1408 or PANA_2416 or PANA_3555 or MetaCyc_GJNK_2482_MONOMER

8. 3,4-dihydroxyphenylethyleneglycol:NAD+ oxidoreductase, EC 1.1.1.1
   3,4-dihydroxyphenylethyleneglycol + NAD(+) <=> H(+) + NADH(2-) + 3,4-dihydroxymandelaldehyde  (intracellular)
   Genes: PANA_0985 or PANA_2089 or PANA_2547 or PANA_3008

Genes: PANA_3342, PANA_1408, PANA_2416, PANA_3555, MetaCyc_GJNK_2482_MONOMER, MetaCyc_GJNK_2483_MONOMER, MetaCyc_GJNK_3649_MONOMER, PANA_0985, PANA_2089, PANA_2547, PANA_3008, PANA_1370, PANA_2469, PANA_0267, PANA_3984

Subsystem: Tyrosine metabolism